# De Novo Triacylglycerol Biosynthesis TG(18:1(11Z)/20:3(5Z,8Z,11Z)/22:6(4Z,7Z,10Z,13Z,16Z,19Z)) (SMP0090301, PW091321)

Organism: Rattus norvegicus
Category: Metabolic

## Description
A triglyceride (TG, triacylglycerol, TAG, or triacylglyceride) is an ester derived from glycerol and three fatty acids. Triglycerides are the main constituents of body fat in humans and other animals, as well as vegetable fat. They are also present in the blood to enable the bidirectional transference of adipose fat and blood glucose from the liver, and are a major component of human skin oils (Wikipedia). De novo biosynthesis of triglycerides is also known as the phosphatidic acid pathway, and it is mainly associated with the liver and adipose tissue. All membrane-localized enzymes are coloured dark green in the image. First, dihydroxyacetone phosphate (or glycerone phosphate) from glycolysis is used by the cytosolic enzyme glycerol-3-phosphate dehydrogenase [NAD(+)] to synthesize sn-glycerol 3-phosphate. Second, the mitochondrial outer membrane enzyme glycerol-3-phosphate acyltransferase esterifies an acyl-group to the sn-1 position of sn-glycerol 3-phosphate to form 1-acyl-sn-glycerol 3-phosphate (lysophosphatidic acid or LPA). The next three steps are localized to the endoplasmic reticulum membrane. The enzyme 1-acyl-sn-glycerol-3-phosphate acyltransferase converts LPA into phosphatidic acid (1,2-diacyl-sn-glycerol 3-phosphate) by esterifying an acyl-group to the sn-2 position of the glycerol backbone. Next, magnesium-dependent phosphatidate phosphatase catalyzes the conversion of phosphatidic acid into diacylglycerol. Last, the enzyme diacylglycerol O-acyltransferase synthesizes triacylglycerol from diacylglycerol and a fatty acyl-CoA.

## Reactions and transport
1. NADH + Dihydroxyacetone phosphate + Hydrogen Ion => NAD + Glycerol 3-phosphate; catalysed by Glycerol-3-phosphate dehydrogenase [NAD(+)], cytoplasmic (Gpd1l)
2. Glycerol 3-phosphate + cis-Vaccenoyl-CoA => Coenzyme A + LPA(18:1(11Z)/0:0); catalysed by Glycerol-3-phosphate acyltransferase 2, mitochondrial (Gpat2)
3. Transport: LPA(18:1(11Z)/0:0) [Mitochondrial Outer Membrane] => LPA(18:1(11Z)/0:0) [Endoplasmic Reticulum Membrane]
4. Meadoyl-CoA + LPA(18:1(11Z)/0:0) => Coenzyme A + PA(18:1(11Z)/20:3(5Z,8Z,11Z)); catalysed by 1-acylglycerol-3-phosphate O-acyltransferase 1
5. Water + PA(18:1(11Z)/20:3(5Z,8Z,11Z)) => DG(18:1(11Z)/20:3(5Z,8Z,11Z)/0:0) + Phosphate; catalysed by Lipin 2
6. Docosahexaenoyl-CoA + DG(18:1(11Z)/20:3(5Z,8Z,11Z)/0:0) => Coenzyme A + TG(18:1(11Z)/20:3(5Z,8Z,11Z)/22:6(4Z,7Z,10Z,13Z,16Z,19Z)); catalysed by Diacylglycerol O-acyltransferase (Dgat1)

## Linked pathways
Glycolysis via Dihydroxyacetone phosphate

## Proteins
Glycerol-3-phosphate dehydrogenase [NAD(+)] (Gpd1l, D3ZAP9); Glycerol-3-phosphate acyltransferase 2, mitochondrial (Gpat2, D3ZI76); 1-acylglycerol-3-phosphate O-acyltransferase 1; Lipin 2; Diacylglycerol O-acyltransferase 1 (Dgat1, Q9ERM3)

## Metabolites
Coenzyme A; DG(18:1(11Z)/20:3(5Z,8Z,11Z)/0:0); Dihydroxyacetone phosphate; Docosahexaenoyl-CoA; Glycerol 3-phosphate; Hydrogen Ion; LPA(18:1(11Z)/0:0); Meadoyl-CoA; NAD; NADH; PA(18:1(11Z)/20:3(5Z,8Z,11Z)); Phosphate; TG(18:1(11Z)/20:3(5Z,8Z,11Z)/22:6(4Z,7Z,10Z,13Z,16Z,19Z)); Water; cis-Vaccenoyl-CoA